Prostaglandin biosynthesis in Homo sapiens
Subsystem of blankName (saracardoso/Metabolic_Models), a genome-scale metabolic model of Homo sapiens. It holds 61 reactions and 39 genes.

- arachidonate + 2 O2 => prostaglandin G2 in the endoplasmic reticulum. MAR01305 (EC 1.14.99.1), encoded by PTGS2 or PTGS1. PMID 4521806, 4776443. Closed in the default model.
- 2 H+ + prostaglandin G2 => H2O + prostaglandin H2 in the endoplasmic reticulum. MAR01307 (EC 1.14.99.1), encoded by PTGS2 or PTGS1. PMID 4514999. Closed in the default model.
- prostaglandin H2 => prostaglandin I2 in the endoplasmic reticulum. MAR01308 (EC 5.3.99.4), encoded by PTGIS. PMID 15115769. Closed in the default model.
- prostaglandin H2 => thromboxane A2 in the endoplasmic reticulum. MAR01313 (EC 5.3.99.5), encoded by TBXAS1. PMID 7925341, 11465543. Closed in the default model.
- H2O + thromboxane A2 => thromboxane B2 in the endoplasmic reticulum. MAR01315, no gene assigned. Closed in the default model.
- 6-oxo-prostaglandin F1alpha => H2O + prostaglandin I2 in the endoplasmic reticulum. MAR01310, no gene assigned. PMID 10534257. Closed in the default model.
- 11-dehydro-thromboxane B2 + H+ + NADH <=> NAD+ + thromboxane B2 in the cytosol. NAD Dependent 11-Hydroxythromboxane B2 Dehydrogenase, no gene assigned.
- 6-oxo-prostaglandin E1 + H+ + NADH <=> 6-oxo-prostaglandin F1alpha + NAD+ in the cytosol. MAR01319, no gene assigned.
- 6-oxo-prostaglandin F1alpha => H2O + prostaglandin I2 in the cytosol. MAR01318, no gene assigned. Closed in the default model.
- 6-oxo-prostaglandin F1alpha + 2 H+ + 2 NADH <=> H2O + 2 NAD+ + prostaglandin F1alpha in the cytosol. MAR01320, no gene assigned.
- H2O + prostaglandin A2 => prostaglandin E2 in the cytosol. MAR01321 (EC 4.2.1.-), encoded by RPP14 or SCARF2. PMID 10200320, 234423. Closed in the default model.
- H2O + prostaglandin B2 <=> prostaglandin E2 in the cytosol. MAR01324, no gene assigned. PMID 11447235.
- H2O + prostaglandin-PGE2-glyceryl ester <=> glycerol + H+ + prostaglandin E2 in the cytosol. MAR01341 (EC 3.1.-.-), no gene assigned. PMID 11447235.
- H2O + prostaglandin-PGE2-1-glyceryl ester <=> glycerol + H+ + prostaglandin E2 in the cytosol. MAR01342 (EC 3.1.-.-), no gene assigned. PMID 11447235.
- H2O + prostaglandin-PGE2-3-glyceryl ester <=> glycerol + H+ + prostaglandin E2 in the cytosol. MAR01343 (EC 3.1.-.-), no gene assigned. PMID 11447235.
- 2-arachidonoylglycerol + H2O <=> arachidonate + glycerol + H+ in the cytosol. MAR01347 (EC 3.5.1.99), encoded by FAAH. PMID 12023533, 11585048.
- arachidonate + ethanolamine => anandamide + H2O in the cytosol. MAR01346 (EC 3.5.1.99), encoded by FAAH. PMID 11585048, 12023533, 12060782, 11585048.
- arachidonate + O2- => 12-peroxy-(5Z,8Z,10E,14Z)-eicosatetraenoate + H+ in the cytosol. MAR01364, no gene assigned. PMID 2123555. Closed in the default model.
- 12-peroxy-(5Z,8Z,10E,14Z)-eicosatetraenoate + ascorbate + O2 => 11,15-cyclo-12,14-cycloperoxy-8-hydroperoxy-(5Z,9E)-eicosadienoate + monodehydroascorbate in the cytosol. MAR01365, no gene assigned. PMID 2123555.
- 11,15-cyclo-12,14-cycloperoxy-8-hydroperoxy-(5Z,9E)-eicosadienoate + 4 H+ <=> 11,15-cyclo-8,12,14-trihydroxy-(5Z,9E)-eicosadienoic acid + H2O in the cytosol. MAR01366, no gene assigned. PMID 2123555.
- prostaglandin A2 => prostaglandin C2 in the cytosol. MAR01322 (EC 5.3.-.-), no gene assigned. PMID 234423. Closed in the default model.
- prostaglandin B2 => prostaglandin C2 in the cytosol. MAR01323 (EC 5.3.3.9), no gene assigned. PMID 234423. Closed in the default model.
- 15-keto-prostaglandin F2alpha + H+ + NADH <=> NAD+ + prostaglandin F2alpha in the cytosol. MAR01328, no gene assigned.
- NAD+ + prostaglandin F2alpha => H+ + NADH + prostaglandin H2 in the cytosol. MAR01325 (EC 1.1.1.188), encoded by AKR1C3. Closed in the default model.
- prostaglandin H2 => prostaglandin E2 in the cytosol. MAR01312 (EC 5.3.99.3), encoded by PTGES3 or PTGES2 or PTGES. PMID 10922363. Closed in the default model.
- prostaglandin H2 => prostaglandin D2 in the cytosol. MAR01330 (EC 5.3.99.2), encoded by PTGDS or HPGDS. Closed in the default model.
- H+ + NADPH + prostaglandin D2 => NADP+ + prostaglandin F2alpha in the cytosol. MAR01329 (EC 1.1.1.188), encoded by AKR1C3. Closed in the default model.
- NADP+ + prostaglandin F2alpha => H+ + NADPH + prostaglandin H2 in the cytosol. MAR01326 (EC 1.1.1.188), encoded by AKR1C3. PMID 12543809, 7948008. Closed in the default model.
- NADP+ + prostaglandin F2alpha => H+ + NADPH + prostaglandin E2 in the cytosol. MAR01327 (EC 1.1.1.184, 1.1.1.189), encoded by DHRS4 or CBR1 or CBR3 or AKR1C3. Closed in the default model.
- 15-dehydro-prostaglandin D2 + H+ + NADPH <=> NADP+ + prostaglandin D2 in the cytosol. MAR01336, no gene assigned.
- 15-deoxy-delta-12,14-PGD2 + H2O <=> prostaglandin D2 in the cytosol. MAR01338, no gene assigned.
- 9-deoxy-delta12-PGD2 + H2O <=> 2 H+ + prostaglandin D2 in the cytosol. MAR01383, no gene assigned. PMID 9755286.
- H2O + prostaglandin J2 <=> prostaglandin D2 in the endoplasmic reticulum. MAR01333, no gene assigned. PMID 9755286, 10200320, 10200320, 11786541, 8521498, 8521498, 11786541.
- 15-deoxy-PGD2 + H2O => prostaglandin D2 in the cytosol. MAR01334, no gene assigned. PMID 8521498, 11786541. Closed in the default model.
- delta-12-prostaglandin J2 + H2O => prostaglandin D2 in the endoplasmic reticulum. MAR01335, no gene assigned. PMID 9755286. Closed in the default model.
- 13,14-dihydro-15-keto-PGD2 <=> 15-dehydro-prostaglandin D2 + 2 H+ in the cytosol. MAR01337, no gene assigned.
- 12(S)-HHT + H+ + malonic-dialdehyde => prostaglandin H2 in the cytosol. MAR01339 (EC 5.3.99.5), encoded by TBXAS1. PMID 6812567, 6440597, 11097184, 6440597. Closed in the default model.
- 15-oxo-prostaglandin E2-glyceryl ester + H+ + NADPH <=> NADP+ + prostaglandin-PGE2-glyceryl ester in the cytosol. MAR01344 (EC 1.1.1.141), encoded by HPGD.
- H2O + prostaglandin-PGB2-glyceryl ester <=> prostaglandin-PGE2-glyceryl ester in the cytosol. MAR01345, no gene assigned. PMID 11447235.
- 2-arachidonoylglycerol + O2 => 12-hydroperoxyeicosatetraenoate-glyceryl-ester in the cytosol. MAR01350 (EC 1.14.99.1), encoded by PTGS2 or PTGS1. PMID 12244105.
- GSH + prostaglandin A2 <=> S-(PGA2)-glutathione in the cytosol. MAR01370 (EC 2.5.1.18), encoded by MGST1 or GSTO2 or GSTP1 or MGST2 or GSTT2 or GSTZ1 or GSTT2B or GSTM1 or GSTM5 or GSTM3 or MGST3 or PTGES or GSTO1 or HPGDS or GSTM4 or GSTA4 or GSTA3 or GSTA5 or GSTK1 or GSTM2 or GSTA1 or GSTA2. PMID 9755286.
- 15-deoxy-delta-12,14-PGJ2 + H2O <=> delta-12-prostaglandin J2 in the cytosol. MAR01374, no gene assigned.
- delta-12-prostaglandin J2 <=> prostaglandin J2 in the cytosol. MAR01373, no gene assigned.
- H2O + prostaglandin J2 => prostaglandin D2 in the cytosol. MAR01332, no gene assigned. PMID 9755286, 10200320, 10200320, 11786541, 8521498, 8521498, 11786541. Closed in the default model.
- GSH + prostaglandin J2 <=> S-(PGJ2)-glutathione in the cytosol. MAR01367 (EC 1.1.1.188, 2.5.1.18), encoded by MGST1 or GSTO2 or GSTP1 or MGST2 or GSTT2 or GSTZ1 or GSTT2B or GSTM1 or GSTM5 or GSTM3 or MGST3 or PTGES or GSTO1 or HPGDS or GSTM4 or GSTA4 or GSTA3 or GSTA5 or AKR1C3 or GSTK1 or GSTM2 or GSTA1 or GSTA2. PMID 9755286, 9755286.
- delta-12-prostaglandin J2 + GSH <=> S-(9-deoxy-delta9,12-PGD2)-glutathione in the cytosol. MAR01379 (EC 2.5.1.18), encoded by MGST1 or GSTO2 or GSTP1 or MGST2 or GSTT2 or GSTZ1 or GSTT2B or GSTM1 or GSTM5 or GSTM3 or MGST3 or PTGES or GSTO1 or HPGDS or GSTM4 or GSTA4 or GSTA3 or GSTA5 or GSTK1 or GSTM2 or GSTA1 or GSTA2. PMID 9755286.
- H+ + NADPH + S-(9-deoxy-delta9,12-PGD2)-glutathione <=> NADP+ + S-(11-OH-9-deoxy-delta9,12-PGD2)-glutathione in the cytosol. MAR01382 (EC 1.1.1.188), encoded by AKR1C3. PMID 9755286.
- 15-deoxy-prostaglandin J2 + H2O => prostaglandin J2 in the cytosol. MAR01375, no gene assigned. PMID 10200320, 8521498, 11786541. Closed in the default model.
- 15-deoxy-prostaglandin J2 + H2O => delta-12-prostaglandin J2 in the cytosol. MAR01376, no gene assigned. PMID 11786541, 8521498, 11786541, 8521498. Closed in the default model.
- 9-deoxy-delta12-PGD2 + GSH <=> S-(9-deoxy-delta12-PGD2)-glutathione in the cytosol. MAR01384 (EC 2.5.1.18), encoded by MGST1 or GSTO2 or GSTP1 or MGST2 or GSTT2 or GSTZ1 or GSTT2B or GSTM1 or GSTM5 or GSTM3 or MGST3 or PTGES or GSTO1 or HPGDS or GSTM4 or GSTA4 or GSTA3 or GSTA5 or GSTK1 or GSTM2 or GSTA1 or GSTA2. PMID 9755286.
- H+ + NADPH + S-(9-deoxy-delta12-PGD2)-glutathione <=> NADP+ + S-(11-hydroxy-9-deoxy-delta12-PGD2)-glutathione in the cytosol. MAR01387 (EC 1.1.1.188), encoded by AKR1C3. PMID 9755286.
- dihomo-gamma-linolenate + O2 => 15-HpETrE in the cytosol. MAR01388 (EC 1.13.11.33), encoded by ALOX15 or ALOX15B.
- 15(S)-HETrE + H2O <=> 15-HpETrE + 2 H+ in the cytosol. MAR01389, no gene assigned. PMID 10617998, 1329675.
- dihomo-gamma-linolenate + 2 O2 => prostaglandin G1 in the cytosol. MAR01390 (EC 1.14.99.1), encoded by PTGS2 or PTGS1. PMID 9115911, 9732298. Closed in the default model.
- dihomo-gamma-linolenate + 2 O2 => prostaglandin G1 in the endoplasmic reticulum. MAR01391 (EC 1.14.99.1), encoded by PTGS2 or PTGS1. PMID 9115911, 9732298.
- 2 H+ + prostaglandin G1 <=> H2O + prostaglandin H1 in the endoplasmic reticulum. MAR01393 (EC 1.14.99.1), encoded by PTGS2 or PTGS1.
- H2O + prostaglandin A1 => prostaglandin E1 in the cytosol. MAR01395 (EC 4.2.1.-), encoded by RPP14 or SCARF2. PMID 234423. Closed in the default model.
- prostaglandin E1 => prostaglandin H1 in the cytosol. MAR01394 (EC 5.3.99.3), encoded by PTGES3 or PTGES2 or PTGES. PMID 9732298, 9115911. Closed in the default model.
- GSH + prostaglandin A1 <=> S-(PGA1)-glutathione in the cytosol. MAR01398 (EC 2.5.1.18), encoded by MGST1 or GSTO2 or GSTP1 or MGST2 or GSTT2 or GSTZ1 or GSTT2B or GSTM1 or GSTM5 or GSTM3 or MGST3 or PTGES or GSTO1 or HPGDS or GSTM4 or GSTA4 or GSTA3 or GSTA5 or GSTK1 or GSTM2 or GSTA1 or GSTA2. PMID 9755286.
- prostaglandin A1 => prostaglandin C1 in the cytosol. MAR01401 (EC 5.3.3.9), no gene assigned. PMID 234423. Closed in the default model.
- prostaglandin B1 => prostaglandin C1 in the cytosol. MAR01402 (EC 5.3.3.9), no gene assigned. PMID 234423. Closed in the default model.